Pathway: Nonribosomal peptide structures - Bordetella pertussis B1917
KEGG pathway bpet01054
Organism: Bordetella pertussis B1917 (Prokaryotes > Bacteria > Betaproteobacteria > Bordetella)
Projected from a reference pathway through KEGG orthologs, so not all of it need apply to this organism.
Class: Metabolism > Metabolism of terpenoids and polyketides

Genes:
  B1917_0055: aspartate/glutamate racemase [K01779; EC 5.1.1.13]

Compounds on the reference map, across all species:
L-Serine; Viomycin; Bleomycin B2; Microcystin LR; Gramicidin S; Pristinamycin IA; Mycosubtilin; Tyrocidine; Fengycin; Surfactin; Lichenysin D; Iturin A; Bacillomycin D; Syringomycin; Bacitracin A; Aminomalonyl-[acp]; Colibactin
